LPS Biosynthesis - cmpkdo in Helicobacter pylori 26695
Subsystem of Helicobacter pylori 26695 (SystemsBioinformatics/cbmpy), a genome-scale metabolic model of Helicobacter pylori 26695. It holds 3 reactions and 2 genes.

reaction | equation | compartment | EC | gene rule | PMID
KDOPS: 3-deoxy -D-manno-octulosonic -acid 8-phosphate synthase | D-Arabinose 5-phosphate + H2O + Phosphoenolpyruvate -> 3-Deoxy-D-manno-octulosonate 8-phosphate + Phosphate | cytosol | 2.5.1.55 | HP0003 | -
KDOPP: 3-deoxy-manno-octulosonate-8-phosphatase | H2O + 3-Deoxy-D-manno-octulosonate 8-phosphate -> 3-Deoxy-D-manno-2-octulosonate + Phosphate | cytosol | 3.1.3.45 | - | -
KDOCT | CTP + 3-Deoxy-D-manno-2-octulosonate -> CMP-3-deoxy-D-manno-octulosonate + Diphosphate | cytosol | - | HP0230 | -

Genes: HP0230, HP0003